# Homologous recombination - Bacillus velezensis FZB42
KEGG pathway bay03440
Organism: Bacillus velezensis FZB42 (Prokaryotes > Bacteria > Bacilli > Bacillus)
Derived from the reference map by orthology, which does not show that the pathway is active here.
Class: Genetic Information Processing > Replication and repair

Homologous recombination (HR) is essential for the accurate repair of DNA double-strand breaks (DSBs), potentially lethal lesions. HR takes place in the late S-G2 phase of the cell cycle and involves the generation of a single-stranded region of DNA, followed by strand invasion, formation of a Holliday junction, DNA synthesis using the intact strand as a template, branch migration and resolution. It is investigated that RecA/Rad51 family proteins play a central role. The breast cancer susceptibility protein Brca2 and the RecQ helicase BLM (Bloom syndrome mutated) are tumor suppressors that maintain genome integrity, at least in part, through HR.

Genes
* recJ (RBAM_38785): single-stranded-DNA-specific exonuclease RecJ [K07462; EC 3.1.-.-]
* ssb (RBAM_033530): single-stranded DNA-binding protein [K03111]
* ssb (RBAM_037990): single-stranded DNA-binding protein [K03111]
* recF (RBAM_000040): DNA replication/repair protein RecF [K03629]
* recO (RBAM_023580): DNA repair protein RecO [K03584]
* recR (RBAM_000270): recombination protein RecR [K06187]
* recA (RBAM_016780): recombinase RecA [K03553]
* polA (RBAM_026130): DNA polymerase I [K02335; EC 2.7.7.7]
* ruvA (RBAM_024850): Holliday junction branch migration protein RuvA [K03550]
* ruvB (RBAM_024840): Holliday junction branch migration DNA helicase RuvB [K03551; EC 5.6.2.4]
* recG (RBAM_015700): ATP-dependent DNA helicase RecG [K03655; EC 5.6.2.4]
* RBAM_024590: ATP-dependent RecD-like DNA helicase [K03581; EC 3.1.11.5]
* dnaE (RBAM_026280): DNA polymerase III subunit alpha [K02337; EC 2.7.7.7]
* RBAM_016420: PolC-type DNA polymerase III [K03763; EC 2.7.7.7]
* dnaN (RBAM_000020): DNA polymerase III subunit beta [K02338; EC 2.7.7.7]
* dnaX (RBAM_000250): DNA polymerase III subunit gamma/tau [K02343; EC 2.7.7.7]
* holA (RBAM_023860): DNA polymerase III subunit delta [K02340; EC 2.7.7.7]
* holB (RBAM_000400): DNA polymerase III subunit delta' [K02341; EC 2.7.7.7]
* priA (RBAM_015540): primosomal protein N' [K04066; EC 5.6.2.4]
